One subsystem of Model Exported from COBRA Toolbox (emilpaulitz/PCM), a genome-scale metabolic model of an organism or community that the file does not name: 4 reactions and 2 genes.

1. (S)-malate:NAD+ oxidoreductase, EC 1.1.1.37
   Malate + NAD+ + 0.00206286 prot_G00851 → NADH + Oxaloacetate + H+, proton  (chloroplast)
   Genes: ATJea_3G43270

2. (S)-malate:NAD+ oxidoreductase (reversible), EC 1.1.1.37
   NADH + Oxaloacetate + H+, proton + 0.0021426 prot_G00851 → Malate + NAD+  (chloroplast)
   Genes: ATJea_3G43270

3. (S)-malate:NADP+ oxidoreductase, EC 1.1.1.82
   NADP+ + Malate + 0.00736568 prot_G01459 → NADPH + Oxaloacetate + H+, proton  (chloroplast)
   Genes: ATJea_5G57070

4. (S)-malate:NADP+ oxidoreductase (reversible), EC 1.1.1.82
   NADPH + Oxaloacetate + H+, proton + 0.00736568 prot_G01459 → NADP+ + Malate  (chloroplast)
   Genes: ATJea_5G57070

Subsystem: MetaCyc:malate-oxaloacetate shuttle II